Xylene degradation in Eubacterium siraeum V10Sc8a
Subsystem of Path2Models BMID000000142489, a genome-scale metabolic model of Eubacterium siraeum V10Sc8a. It holds 3 reactions and 2 genes.
The model assigns no subsystems; reactions are grouped by the KEGG pathway of their KEGG reaction, so a group may be only a fragment of its pathway. Arrows are two-way because the pipeline did not curate directions.

reaction | equation | compartment | EC | gene rule | PMID
MNXR353_i: acetaldehyde:NAD+ oxidoreductase (CoA-acetylating) | H(+) + NADH(2-) + acetyl-CoA(4-) <-> CoA + acetaldehyde + NAD(+) | intracellular | 1.2.1.10 | ES1_06490 | -
MNXR2997_i: 4-hydroxy-2-oxopentanoate pyruvate-lyase (acetaldehyde-forming) | pyruvate + acetaldehyde <-> 4-hydroxy-2-oxopentanoate | intracellular | 4.1.3.39 | ES1_22750 | -
MNXR2998_i: R05298 | pyruvate + propanal <-> 4-hydroxy-2-oxohexanoate | intracellular | 4.1.3.-, 4.1.3.39 | ES1_22750 | -